D-Glutamine and D-glutamate metabolism in Capnocytophaga canimorsus
Subsystem of 28188.26 (emmamglass/Bacterial_Pathogens_GENRE_Database), a genome-scale metabolic model of Capnocytophaga canimorsus. It holds 3 reactions and 4 genes.
The model file names no subsystems; reactions are grouped by the subsystem or pathway that their identifiers have in BiGG, VMH, KEGG or MetaCyc, so a group may be only a fragment of its pathway.
Gene identifiers with a prefix, such as ccm:Ccan_21300, appear to be sequence matches in KEGG and can belong to other species.

- ATP + L-Alanine + UDP-MurNAc → UDP-N-acetylmuramoyl-L-alanine + ADP + Phosphate + H+ in the cytosol. UDP-N-acetylmuramate:L-alanine ligase (ADP-forming) (EC 6.3.2.8), encoded by ccm:Ccan_21300 or ccha:ELD05_01580.
- UDP-N-acetylmuramoyl-L-alanine + ATP + D-Glutamate → UDP-N-acetylmuramoyl-L-alanyl-D-glutamate + ADP + Phosphate + H+ in the cytosol. UDP-N-acetylmuramoyl-L-alanine:D-glutamate ligase(ADP-forming) (EC 6.3.2.9), encoded by ccm:Ccan_21250.
- L-Glutamate ⇌ D-Glutamate in the cytosol. Glutamate Racemase (EC 5.1.1.3), encoded by ccm:Ccan_09100.